Phenylalanine metabolism in an organism or community that the file does not name
Subsystem of P1_H3 (Mvgnu/glyclact), a genome-scale metabolic model of an organism or community that the file does not name. It holds 3 reactions and 2 genes.
The model file names no subsystems; reactions are grouped by the subsystem or pathway that their identifiers have in BiGG, VMH, KEGG or MetaCyc, so a group may be only a fragment of its pathway.

reaction | equation | compartment | EC | gene rule | PMID
L-Phenylalanine carboxy-lyase | H+ + L-Phenylalanine -> CO2 + Phenethylamine | cytosol | 4.1.1.28, 4.1.1.53 | - | -
Phenethylamine oxidase | H2O + O2 + Phenethylamine -> Hydrogen peroxide + Ammonium + Phenylacetaldehyde | cytosol | 1.4.3.21, 1.4.3.22, 1.4.3.4, 1.4.3.6 | PNJCJDOM_05603 | -
Phenylpyruvate:oxygen oxidoreductase (hydroxylating,decarboxylating) | O2 + Phenylpyruvate -> 2-Hydroxyphenylacetate + CO2 | cytosol | 1.13.11.27 | PNJCJDOM_05363 | -

Genes: PNJCJDOM_05603, PNJCJDOM_05363